KBase model GCF_001518815.1: Citrate cycle (TCA cycle)
Organism: Pseudomonas oryzihabitans
10 reactions and 12 genes.
The model file names no subsystems; reactions are grouped by the subsystem or pathway that their identifiers have in BiGG, VMH, KEGG or MetaCyc, so a group may be only a fragment of its pathway.

1. Succinate:CoA ligase (ADP-forming), EC 6.2.1.5
   ATP + CoA + Succinate <=> ADP + Phosphate + Succinyl-CoA  (cytosol)
   Genes: APT59_RS06995 and APT59_RS07000

2. succinyl-CoA:enzyme N6-(dihydrolipoyl)lysine S-succinyltransferase, EC 2.3.1.61
   Succinyl-CoA + Dihydrolipoamide <=> CoA + S-Succinyldihydrolipoamide  (cytosol)
   Genes: APT59_RS06985 and APT59_RS10500

3. 3-Carboxy-1-hydroxypropyl-ThPP:lipoamde, EC 1.2.4.2
   Lipoamide + 3-Carboxy-1-hydroxypropyl-ThPP <=> TPP + S-Succinyldihydrolipoamide  (cytosol)
   Genes: APT59_RS06980

4. 2-Oxoglutarate:Thiamin diphosphate 2-oxidoreductase(decarboxylating, EC 1.2.4.2
   2-Oxoglutarate + TPP + H+ => CO2 + 3-Carboxy-1-hydroxypropyl-ThPP  (cytosol)
   Genes: APT59_RS06980

5. (S)-malate hydro-lyase (fumarate-forming), EC 4.2.1.2
   L-Malate <=> H2O + Fumarate  (cytosol)
   Genes: APT59_RS03835 or APT59_RS16745

6. Isocitrate:NADP+ oxidoreductase (decarboxylating), EC 1.1.1.42
   NADP + Isocitrate <=> NADPH + H+ + Oxalosuccinate  (cytosol)
   Genes: APT59_RS13460

7. oxalosuccinate carboxy-lyase (2-oxoglutarate-forming), EC 1.1.1.42, 4.1.1.-
   H+ + Oxalosuccinate => CO2 + 2-Oxoglutarate  (cytosol)
   Genes: APT59_RS13460

8. isocitrate hydro-lyase (cis-aconitate-forming), EC 4.2.1.3
   Isocitrate <=> H2O + cis-Aconitate  (cytosol)
   Genes: APT59_RS11805 or (APT59_RS09515 and APT59_RS11805 and APT59_RS09450)

9. citrate hydro-lyase (cis-aconitate-forming), EC 4.2.1.3, 4.2.1.4
   Citrate <=> H2O + cis-Aconitate  (cytosol)
   Genes: APT59_RS11805 or (APT59_RS09515 and APT59_RS11805 and APT59_RS09450)

10. acetyl-CoA:oxaloacetate C-acetyltransferase (thioester-hydrolysing), EC 2.3.3.1, 2.3.3.16, 2.3.3.3
   H2O + Acetyl-CoA + Oxaloacetate => CoA + H+ + Citrate  (cytosol)
   Genes: APT59_RS06955